Lactobacillus casei strain W16 (Tjmoutinho/Lactobacillus): beta-Alanine metabolism
Organism: Lacticaseibacillus casei
3 reactions and 4 genes.
The model file names no subsystems; reactions are grouped by the subsystem or pathway that their identifiers have in BiGG, VMH, KEGG or MetaCyc, so a group may be only a fragment of its pathway.

reaction | equation | compartment | EC | gene rule | PMID
rxn00658_c: N-Acetyl-beta-alanine amidohydrolase | H2O + N-Acetyl-beta-alanine ⇌ Acetate + beta-Alanine | cytosol | 3.5.1.21 | 1582__SBML_DOTUSBML_DOT__peg_._2647 or 1582__SBML_DOTUSBML_DOT__peg_._928 | -
rxn00653_c: 3-aminopropanal:NAD+ oxidoreductase | NADH + 2 H+ + beta-Alanine ⇌ H2O + NAD + 3-Aminopropanal | cytosol | 1.2.1.-, 1.2.1.19, 1.2.1.3 | 1582__SBML_DOTUSBML_DOT__peg_._1924 | -
rxn02182_c: beta-alanyl-CoA ammonia-lyase (acryloyl-CoA-forming) | beta-Alanyl-CoA ⇌ NH3 + Acrylyl-CoA | cytosol | 4.3.1.6 | 1582__SBML_DOTUSBML_DOT__peg_._1091 | -

Genes: 1582__SBML_DOTUSBML_DOT__peg_._2647, 1582__SBML_DOTUSBML_DOT__peg_._928, 1582__SBML_DOTUSBML_DOT__peg_._1091, 1582__SBML_DOTUSBML_DOT__peg_._1924